S. aureus iSB619 (zakandrewking/Theseus): Cell Envelope Biosynthesis
Organism: Staphylococcus aureus subsp. aureus N315
12 reactions and 10 genes.

1. ADP-D-glycero-D-manno-heptose epimerase, EC 5.1.3.20
   ADP-D-glycero-D-manno-heptose => ADP-L-glycero-D-manno-heptose  (cytosol)
   Genes: SA0123

2. diaminopimelate epimerase, EC 5.1.1.7
   LL-2,6-Diaminoheptanedioate <=> meso-2,6-Diaminoheptanedioate  (cytosol)

3. glycogen synthase (ADPGlc), EC 2.4.1.21
   ADPglucose => ADP + Glycogen + H+  (cytosol)
   Genes: SA1291

4. beta-ketoacyl-ACP synthase (2), EC 2.3.1.180
   Acetyl-CoA + H+ + Malonyl-[acyl-carrier protein] => Acetoacetyl-ACP + CO2 + Coenzyme A  (cytosol)
   Genes: SA0842 and SA0843

5. _3-hydroxy-myristoyl-ACP synthesis
   Dodecanoyl-ACP (n-C12:0ACP) + 2 H+ + Malonyl-[acyl-carrier protein] + Nicotinamide adenine dinucleotide phosphate - reduced => (R)-3-Hydroxytetradecanoyl-[acyl-carrier protein] + acyl carrier protein + CO2 + Nicotinamide adenine dinucleotide phosphate  (cytosol)
   Genes: (SA2260 or SA0122 or SA1074) and (SA0842 and SA0843)

6. Acetyl-CoA ACP transacylase, EC 2.3.1.38
   acyl carrier protein + Acetyl-CoA <=> Acetyl-ACP + Coenzyme A  (cytosol)
   Genes: SA0842

7. beta-ketoacyl-ACP synthase, EC 2.3.1.41
   Acetyl-ACP + H+ + Malonyl-[acyl-carrier protein] => acyl carrier protein + Acetoacetyl-ACP + CO2  (cytosol)
   Genes: SA0842 and SA0843

8. Malonyl-ACP decarboxylase, EC 2.3.1, 4.1.1.87
   H+ + Malonyl-[acyl-carrier protein] => Acetyl-ACP + CO2  (cytosol)
   Genes: SA0843

9. Phosphatidate phosphatase, EC 3.1.3.4
   H2O + 0.02 phosphatidate (Saureus) => 0.02 1,2-Daicylglycerol (Saureus) + Phosphate  (cytosol)

10. phosphoglucosamine mutase, EC 5.4.2.10
   D-Glucosamine 1-phosphate <=> D-Glucosamine 6-phosphate  (cytosol)
   Genes: SA1965

11. UDP-N-acetylglucosamine-N-acetylmuramyl-(pentapeptide)pyrophosphoryl-undecaprenol N-acetylglucosamine transferase, EC 2.4.1.227
   UDP-N-acetyl-D-glucosamine + Undecaprenyl-diphospho-N-acetylmuramoyl-L-alanyl-D-glutamyl-meso-2,6-diaminopimeloyl-D-alanyl-D-alanine => H+ + Undecaprenyl-diphospho-N-acetylmuramoyl-(N-acetylglucosamine)-L-ala-D-glu-meso-2,6-diaminopimeloyl-D-ala-D-ala + UDP  (cytosol)
   Genes: SA1251

12. UDP-N-acetylenolpyruvoylglucosamine reductase, EC 1.1.1.158
   H+ + Nicotinamide adenine dinucleotide phosphate - reduced + UDP-N-acetyl-3-O-(1-carboxyvinyl)-D-glucosamine => Nicotinamide adenine dinucleotide phosphate + UDP-N-acetylmuramate  (cytosol)
   Genes: SA0693

Genes: SA0842, SA0123, SA1291, SA0843, SA2260, SA0122, SA1074, SA1965, SA1251, SA0693